One subsystem of GCF_027691005.1 (pascalaldo/bigg_models_data), a genome-scale metabolic model of an organism or community that the file does not name: 3 reactions and 3 genes.
The model file names no subsystems; reactions are grouped by the subsystem or pathway that their identifiers have in BiGG, VMH, KEGG or MetaCyc, so a group may be only a fragment of its pathway.

reaction | equation | compartment | EC | gene rule | PMID
Alcohol dehydrogenase  glycerol  NADP | D-Glyceraldehyde + H+ + NADPH <=> Glycerol + NADP+ | cytosol | 1.1.1.2, 1.1.1.21, 1.1.1.372, 1.1.1.72 | CLOINNGCF_027691005_04950 | -
Dihydroxyacetone kinase | ATP + Dihydroxyacetone => ADP + Dihydroxyacetone phosphate + H+ | cytosol | 2.7.1.29 | CLOINNGCF_027691005_08510 | -
D-Glyceraldehyde dehydrogenase | D-Glyceraldehyde + H2O + NAD+ => (R)-Glycerate + 2 H+ + NADH | cytosol | 1.2.1.3 | CLOINNGCF_027691005_10700 | -

Genes: CLOINNGCF_027691005_04950, CLOINNGCF_027691005_08510, CLOINNGCF_027691005_10700

Subsystem: Glycerolipid metabolism